EMBL GEMs Paenibacillus ihumii AT5: Sulfur metabolism
Organism: Paenibacillus ihumii AT5
3 reactions and 2 genes.
The model file names no subsystems; reactions are grouped by the subsystem or pathway that their identifiers have in BiGG, VMH, KEGG or MetaCyc, so a group may be only a fragment of its pathway.

1. Adenosine 5'-phosphosulfate reductase;, EC 1.8.4.10
   Adenosine 5'-phosphosulfate + Reduced thioredoxin → AMP + 2 H+ + Sulfite + Oxidized thioredoxin  (cytosol)
   Genes: WP_055105099.1

2. FMNH2 dependent monooxygenase
   Reduced FMN + O2 + Taurine → Aminoacetaldehyde + FMN + H+ + H2O + Sulfite  (cytosol)
   Genes: WP_055107020.1

3. Aminoacetaldehyde oxidation
   Aminoacetaldehyde + H2O + Nicotinamide adenine dinucleotide → Glycine + 2 H+ + Nicotinamide adenine dinucleotide - reduced  (cytosol)